Lipids in Staphylococcus epidermidis ATCC 12228
Subsystem of EMBL GEMs Staphylococcus epidermidis ATCC 12228, a genome-scale metabolic model of Staphylococcus epidermidis ATCC 12228. It holds 3 reactions and 2 genes.
The model file names no subsystems; reactions are grouped by the subsystem or pathway that their identifiers have in BiGG, VMH, KEGG or MetaCyc, so a group may be only a fragment of its pathway.

1. Acetyl CoA C acyltransferase  decanoyl CoA (ACACT5r_1), EC 2.3.1.16
   Acetyl-CoA + Decanoyl CoA ⇌ 3-Oxododecanoyl-CoA + CoA  (cytosol)

2. Acyl CoA dehydrogenase  decanoyl CoA (ACOAD4_1), EC 1.1.1, 1.3.99.3
   NAD+ + Decanoyl CoA ⇌ Trans-Dec-2-enoyl-CoA + H+ + NADH  (cytosol)

3. B-ketoacyl synthetase (n-C14:0) (KAS2), EC 2.3.1.41
   Acetyl-CoA + 17 H+ + 6 Malonyl-CoA + 12 NADPH → 6 CO2 + 7 CoA + 5 H2O + 12 NADP+ + Tetradecanoate (n-C14:0)  (cytosol)
   Genes: NP_764232.1 and NP_764233.1

Genes: NP_764232.1, NP_764233.1